Path2Models BMID000000142211: Biosynthesis of unsaturated fatty acids
Organism: Synechocystis sp. PCC 6803
9 reactions and 11 genes.
The model assigns no subsystems; reactions are grouped by the KEGG pathway of their KEGG reaction, so a group may be only a fragment of its pathway. Arrows are two-way because the pipeline did not curate directions.

1. R07765 (MNXR1839_i), EC 1.3.1.93
   H(+) + NADH(2-) + (2E)-Octadecenoyl-[acp] <=> Octadecanoyl-[acyl-carrier protein] + NAD(+)  (intracellular)
   Genes: SYNGTS_0460

2. Acyl-[acyl-carrier-protein],hydrogen-donor:oxygen oxidoreductase (MNXR59480_i), EC 1.14.19.2
   Oleoyl-[acyl-carrier protein] + 2 H2O + an oxidized electron acceptor <=> Octadecanoyl-[acyl-carrier protein] + AH2 + dioxygen  (intracellular)
   Genes: SYNGTS_2538

3. Linoleoyl-CoA, hydrogen-donor:oxygen oxidoreductase (MNXR59541_i), EC 1.14.19.3
   2 H2O + gamma-linolenoyl-CoA(4-) + an oxidized electron acceptor <=> AH2 + dioxygen + linoleoyl-CoA(4-)  (intracellular)
   Genes: MetaCyc_GJOT_1957_MONOMER

4. steroyl-CoA,hydrogen-donor:oxygen oxidoreductase (MNXR14994_i), EC 1.14.19.1
   2 H(+) + 2 ferrocytochrome b5 + stearoyl-CoA(4-) + dioxygen <=> 2 ferricytochrome b5 + 2 H2O + oleoyl-CoA(4-)  (intracellular)
   Genes: SYNGTS_2538 or MetaCyc_GJOT_1614_MONOMER or MetaCyc_GJOT_2583_MONOMER

5. R07764 (MNXR148_i), EC 4.2.1.134
   H2O + (2E)-Octadecenoyl-[acp] <=> 3-Hydroxyoctadecanoyl-[acp]  (intracellular)
   Genes: SYNGTS_1331

6. R07763 (MNXR192_i), EC 1.1.1.100
   H(+) + 3-Oxostearoyl-[acp] + NADPH <=> 3-Hydroxyoctadecanoyl-[acp] + NADP(+)  (intracellular)
   Genes: SYNGTS_1040 or SYNGTS_2138

7. R07759 (MNXR60504_i), EC 1.1.1.-, 1.1.1.211, 1.1.1.330
   H(+) + 3-oxooctadecanoyl-CoA(4-) + NADPH <=> 3-hydroxyoctadecanoyl-CoA(4-) + NADP(+)  (intracellular)
   Genes: SYNGTS_1040 or SYNGTS_2138

8. R07762 (MNXR36453_i), EC 2.3.1.179, 2.3.1.199, 2.3.1.41
   CO(2) + 3-Oxostearoyl-[acp] + holo-[acyl-carrier protein] <=> carboxyacetyl-[acyl-carrier protein] + palmitoyl-[acyl-carrier protein]  (intracellular)
   Genes: SYNGTS_0737 or SYNGTS_1515

9. Palmitoyl-CoA hydrolase (MNXR1988_i), EC 3.1.2.2, 3.1.2.22
   H2O + palmitoyl-CoA <=> H(+) + palmitate + CoA  (intracellular)
   Genes: SYNGTS_0448